One subsystem of P_merdae (behzadk/ParaGEM), a genome-scale metabolic model of an organism or community that the file does not name: 92 reactions and 20 genes.
The model file names no subsystems; reactions are grouped by the subsystem or pathway that their identifiers have in BiGG, VMH, KEGG or MetaCyc, so a group may be only a fragment of its pathway.

1. 2-Acyl-sn-glycero-3-phosphatidate (n-C14:1) transporter via facilitated diffusion (periplasm)
   2-tetradec-7-enoyl-sn-glycerol 3-phosphate [periplasm] -> 2-tetradec-7-enoyl-sn-glycerol 3-phosphate [cytosol]

2. 2-Acyl-sn-glycero-3-phosphoethanolamine (n-C12:0) transporter via facilitated diffusion (periplasm)
   2-Acyl-sn-glycero-3-phosphoethanolamine (n-C12:0) [periplasm] -> 2-Acyl-sn-glycero-3-phosphoethanolamine (n-C12:0) [cytosol]

3. 2-Acyl-sn-glycero-3-phosphoethanolamine (n-C14:0) transporter via facilitated diffusion (periplasm)
   2-Acyl-sn-glycero-3-phosphoethanolamine (n-C14:0) [periplasm] -> 2-Acyl-sn-glycero-3-phosphoethanolamine (n-C14:0) [cytosol]

4. 2-Acyl-sn-glycero-3-phosphoethanolamine (n-C14:1) transporter via facilitated diffusion (periplasm)
   2-Acyl-sn-glycero-3-phosphoethanolamine (n-C14:1) [periplasm] -> 2-Acyl-sn-glycero-3-phosphoethanolamine (n-C14:1) [cytosol]

5. 2-Acyl-sn-glycero-3-phosphoethanolamine (n-C16:0) transporter via facilitated diffusion (periplasm)
   2-Acyl-sn-glycero-3-phosphoethanolamine (n-C16:0) [periplasm] -> 2-Acyl-sn-glycero-3-phosphoethanolamine (n-C16:0) [cytosol]

6. 2-Acyl-sn-glycero-3-phosphoethanolamine (n-C16:1) transporter via facilitated diffusion (periplasm)
   2-Acyl-sn-glycero-3-phosphoethanolamine (n-C16:1) [periplasm] -> 2-Acyl-sn-glycero-3-phosphoethanolamine (n-C16:1) [cytosol]

7. 2-Acyl-sn-glycero-3-phosphoethanolamine (n-C18:0) transporter via facilitated diffusion (periplasm)
   2-Acyl-sn-glycero-3-phosphoethanolamine (n-C18:0) [periplasm] -> 2-Acyl-sn-glycero-3-phosphoethanolamine (n-C18:0) [cytosol]

8. 2-Acyl-sn-glycero-3-phosphoethanolamine (n-C18:1) transporter via facilitated diffusion (periplasm)
   2-Acyl-sn-glycero-3-phosphoethanolamine (n-C18:1) [periplasm] -> 2-Acyl-sn-glycero-3-phosphoethanolamine (n-C18:1) [cytosol]

9. 2-Acyl-sn-glycero-3-phosphoglycerol (n-C12:0) transporter via facilitated diffusion (periplasm)
   2-Acyl-sn-glycero-3-phosphoglycerol (n-C12:0) [periplasm] -> 2-Acyl-sn-glycero-3-phosphoglycerol (n-C12:0) [cytosol]

10. 2-Acyl-sn-glycero-3-phosphoglycerol (n-C14:0) transporter via facilitated diffusion (periplasm)
   2-Acyl-sn-glycero-3-phosphoglycerol (n-C14:0) [periplasm] -> 2-Acyl-sn-glycero-3-phosphoglycerol (n-C14:0) [cytosol]

11. 2-Acyl-sn-glycero-3-phosphoglycerol (n-C14:1) transporter via facilitated diffusion (periplasm)
   2-Acyl-sn-glycero-3-phosphoglycerol (n-C14:1) [periplasm] -> 2-Acyl-sn-glycero-3-phosphoglycerol (n-C14:1) [cytosol]

12. 2-Acyl-sn-glycero-3-phosphoglycerol (n-C16:0) transporter via facilitated diffusion (periplasm)
   2-Acyl-sn-glycero-3-phosphoglycerol (n-C16:0) [periplasm] -> 2-Acyl-sn-glycero-3-phosphoglycerol (n-C16:0) [cytosol]

13. 2-Acyl-sn-glycero-3-phosphoglycerol (n-C16:1) transporter via facilitated diffusion (periplasm)
   2-Acyl-sn-glycero-3-phosphoglycerol (n-C16:1) [periplasm] -> 2-Acyl-sn-glycero-3-phosphoglycerol (n-C16:1) [cytosol]

14. 2-Acyl-sn-glycero-3-phosphoglycerol (n-C18:0) transporter via facilitated diffusion (periplasm)
   2-Acyl-sn-glycero-3-phosphoglycerol (n-C18:0) [periplasm] -> 2-Acyl-sn-glycero-3-phosphoglycerol (n-C18:0) [cytosol]

15. 2-Acyl-sn-glycero-3-phosphoglycerol (n-C18:1) transporter via facilitated diffusion (periplasm)
   2-Acyl-sn-glycero-3-phosphoglycerol (n-C18:1) [periplasm] -> 2-Acyl-sn-glycero-3-phosphoglycerol (n-C18:1) [cytosol]

16. 4 hydroxyphenylacetate transport in via proton symport periplasm
   H+ [periplasm] + 4-Hydroxyphenylacetate [periplasm] -> H+ [cytosol] + 4-Hydroxyphenylacetate [cytosol]
   Genes: EDN88289_1

17. Acetate reversible transport via proton symport (periplasm)
   Acetate [periplasm] + H+ [periplasm] <-> Acetate [cytosol] + H+ [cytosol]

18. Adenine transport via proton symport (reversible) (periplasm)
   Adenine [periplasm] + H+ [periplasm] <-> Adenine [cytosol] + H+ [cytosol]
   Genes: EDN84543_1 or EDN85832_1

19. Arginine/agmatine antiport (periplasm)
   Agmatine [cytosol] + L-Arginine [periplasm] <-> L-Arginine [cytosol] + Agmatine [periplasm]

20. L-asparagine reversible transport via proton symport (periplasm)
   L-Asparagine [periplasm] + H+ [periplasm] <-> L-Asparagine [cytosol] + H+ [cytosol]

21. L-asparate transport via proton symport (3 H) (periplasm)
   L-Aspartate [periplasm] + 3 H+ [periplasm] -> L-Aspartate [cytosol] + 3 H+ [cytosol]
   Genes: EDN87778_1

22. CO2 transporter via diffusion (periplasm)
   CO2 [periplasm] <-> CO2 [cytosol]
   Genes: none (spontaneous)

23. D-arabinose transport via proton symport (periplasm)
   H+ [periplasm] + D Arabinose [periplasm] -> H+ [cytosol] + D Arabinose [cytosol]

24. Ethanol reversible transport via diffusion (periplasm)
   Ethanol [periplasm] <-> Ethanol [cytosol]
   Genes: none (spontaneous)

25. Fatty-acid--CoA ligase (isovalerate transport via vectoral Co-A coupling)
   ATP [cytosol] + Coenzyme A [cytosol] + H+ [periplasm] + 3-Methylbutanoic acid [periplasm] -> AMP [cytosol] + H+ [cytosol] + Diphosphate [cytosol] + Isovaleryl-CoA [cytosol]

26. Iron (II) transport via ABC system (GTP) (periplasm)
   GTP [cytosol] + H2O [cytosol] + Fe2+ [periplasm] -> Fe2+ [cytosol] + GDP [cytosol] + H+ [cytosol] + Phosphate [cytosol]
   Genes: EDN85009_1

27. Iron (III) transport via ABC system (GTP) (periplasm)
   GTP [cytosol] + H2O [cytosol] + Fe3+ [periplasm] -> Fe3+ [cytosol] + GDP [cytosol] + H+ [cytosol] + Phosphate [cytosol]
   Genes: EDN85009_1

28. Formate transport via diffusion (cytoplasm to periplasm)
   Formate [cytosol] -> Formate [periplasm]

29. L-fucose transport via proton symport (periplasm)
   L-Fucose [periplasm] + H+ [periplasm] <-> L-Fucose [cytosol] + H+ [cytosol]
   Genes: EDN87773_1

30. Fumarate transport via proton symport (3 H) (periplasm)
   Fumarate [periplasm] + 3 H+ [periplasm] -> Fumarate [cytosol] + 3 H+ [cytosol]
   Genes: EDN87778_1

31. Succinate:fumarate antiporter (periplasm)
   Succinate [cytosol] + Fumarate [periplasm] <-> Fumarate [cytosol] + Succinate [periplasm]
   Genes: EDN87778_1

32. Succintate transport via proton symport (3 H) (periplasm)
   3 H+ [periplasm] + Succinate [periplasm] -> 3 H+ [cytosol] + Succinate [cytosol]
   Genes: EDN87778_1

33. Succinate transport out via proton antiport (periplasm)
   Succinate [cytosol] + H+ [periplasm] -> H+ [cytosol] + Succinate [periplasm]

34. D-galacturonate transport via proton symport, reversible (periplasm)
   D-Galacturonate [periplasm] + H+ [periplasm] <-> D-Galacturonate [cytosol] + H+ [cytosol]
   Genes: EDN85854_1 or EDN88060_1

35. D-glucuronate transport via proton symport, reversible (periplasm)
   D-Glucuronate [periplasm] + H+ [periplasm] <-> D-Glucuronate [cytosol] + H+ [cytosol]
   Genes: EDN85854_1 or EDN88060_1

36. 4-aminobutyrate/glutamate antiport (periplasm)
   4-Aminobutanoate [cytosol] + L-Glutamate [periplasm] <-> L-Glutamate [cytosol] + 4-Aminobutanoate [periplasm]
   Genes: EDN85020_1

37. Glycerol-3-phosphate : phosphate antiporter (periplasm)
   Phosphate [cytosol] + Glycerol 3-phosphate [periplasm] -> Glycerol 3-phosphate [cytosol] + Phosphate [periplasm]

38. Glycerol transport via channel (periplasm)
   Glycerol [cytosol] <-> Glycerol [periplasm]
   Genes: none (spontaneous)

39. Guanine transport in via proton symport (periplasm)
   Guanine [periplasm] + H+ [periplasm] -> Guanine [cytosol] + H+ [cytosol]
   Genes: EDN84543_1 or EDN85832_1

40. H2O transport via diffusion (periplasm)
   H2O [periplasm] <-> H2O [cytosol]
   Genes: none (spontaneous)

41. Hydrogen transport diffusion (periplasm)
   H2 [periplasm] <-> H2 [cytosol]
   Genes: none (spontaneous)

42. Hexanoate transport via proton symport, reversible (periplasm)
   H+ [periplasm] + Hexanoate (n-C6:0) [periplasm] <-> H+ [cytosol] + Hexanoate (n-C6:0) [cytosol]

43. Hypoxanthine transport in via proton symport (periplasm)
   H+ [periplasm] + Hypoxanthine [periplasm] -> H+ [cytosol] + Hypoxanthine [cytosol]
   Genes: EDN85832_1

44. Na+/myo-inositol symporter (periplasm)
   Myo-Inositol [periplasm] + Sodium [periplasm] -> Myo-Inositol [cytosol] + Sodium [cytosol]
   Genes: EDN88534_1

45. KDO(2)-lipid IV A transport via ABC system (periplasm)
   ATP [cytosol] + H2O [cytosol] + KDO(2)-lipid IV(A) [cytosol] -> ADP [cytosol] + H+ [cytosol] + Phosphate [cytosol] + KDO(2)-lipid IV(A) [periplasm]
   Genes: EDN84813_1 or EDN88196_1

46. L-alanyl-L-glutamate transport in via proton symport (periplasm)
   L-alanine-L-glutamate [periplasm] + H+ [periplasm] -> L-alanine-L-glutamate [cytosol] + H+ [cytosol]
   Genes: EDN84656_1

47. Malate transport via proton symport (3 H) (periplasm)
   3 H+ [periplasm] + L-Malate [periplasm] -> 3 H+ [cytosol] + L-Malate [cytosol]
   Genes: EDN87778_1

48. Methanol reversible transport via diffusion (periplasm)
   Methanol [periplasm] <-> Methanol [cytosol]
   Genes: none (spontaneous)

49. L-methionine S-oxide transport via ABC system (periplasm)
   ATP [cytosol] + H2O [cytosol] + L-Methionine Sulfoxide [periplasm] -> ADP [cytosol] + H+ [cytosol] + L-Methionine Sulfoxide [cytosol] + Phosphate [cytosol]

50. L-methionine R-oxide transport via ABC system (periplasm)
   ATP [cytosol] + H2O [cytosol] + L-methionine-R-sulfoxide [periplasm] -> ADP [cytosol] + H+ [cytosol] + L-methionine-R-sulfoxide [cytosol] + Phosphate [cytosol]

51. Nickel transport out via antiport (periplasm)
   Nickel [cytosol] + H+ [periplasm] + Potassium [periplasm] -> H+ [cytosol] + Potassium [cytosol] + Nickel [periplasm]

52. Phosphatidate transport via ABC system (n-C12:0, periplasm)
   ATP [cytosol] + H2O [cytosol] + 1,2-didodecanoyl-sn-glycerol 3-phosphate [cytosol] -> ADP [cytosol] + H+ [cytosol] + Phosphate [cytosol] + 1,2-didodecanoyl-sn-glycerol 3-phosphate [periplasm]
   Genes: EDN84813_1 or EDN88196_1

53. Phosphatidate transport via ABC system (n-C14:0, periplasm)
   ATP [cytosol] + H2O [cytosol] + 1,2-ditetradecanoyl-sn-glycerol 3-phosphate [cytosol] -> ADP [cytosol] + H+ [cytosol] + Phosphate [cytosol] + 1,2-ditetradecanoyl-sn-glycerol 3-phosphate [periplasm]
   Genes: EDN84813_1 or EDN88196_1

54. Phosphatidate transport via ABC system (n-C14:1, periplasm)
   ATP [cytosol] + H2O [cytosol] + 1,2-ditetradec-7-enoyl-sn-glycerol 3-phosphate [cytosol] -> ADP [cytosol] + H+ [cytosol] + Phosphate [cytosol] + 1,2-ditetradec-7-enoyl-sn-glycerol 3-phosphate [periplasm]
   Genes: EDN84813_1 or EDN88196_1

55. Phosphatidate transport via ABC system (n-C16:0, periplasm)
   ATP [cytosol] + H2O [cytosol] + 1,2-dihexadecanoyl-sn-glycerol 3-phosphate [cytosol] -> ADP [cytosol] + H+ [cytosol] + Phosphate [cytosol] + 1,2-dihexadecanoyl-sn-glycerol 3-phosphate [periplasm]
   Genes: EDN84813_1 or EDN88196_1

56. Phosphatidate transport via ABC system (n-C16:1, periplasm)
   ATP [cytosol] + H2O [cytosol] + 1,2-dihexadec-9-enoyl-sn-glycerol 3-phosphate [cytosol] -> ADP [cytosol] + H+ [cytosol] + Phosphate [cytosol] + 1,2-dihexadec-9-enoyl-sn-glycerol 3-phosphate [periplasm]
   Genes: EDN84813_1 or EDN88196_1

57. Phosphatidate transport via ABC system (n-C18:0, periplasm)
   ATP [cytosol] + H2O [cytosol] + 1,2-dioctadecanoyl-sn-glycerol 3-phosphate [cytosol] -> ADP [cytosol] + H+ [cytosol] + Phosphate [cytosol] + 1,2-dioctadecanoyl-sn-glycerol 3-phosphate [periplasm]
   Genes: EDN84813_1 or EDN88196_1

58. Phosphatidate transport via ABC system (n-C18:1, periplasm)
   ATP [cytosol] + H2O [cytosol] + 1,2-dioctadec-11-enoyl-sn-glycerol 3-phosphate [cytosol] -> ADP [cytosol] + H+ [cytosol] + Phosphate [cytosol] + 1,2-dioctadec-11-enoyl-sn-glycerol 3-phosphate [periplasm]
   Genes: EDN84813_1 or EDN88196_1

59. Phenylacetic acid transport via sodium symport MSF
   Sodium [periplasm] + Phenylacetic acid [periplasm] <-> Sodium [cytosol] + Phenylacetic acid [cytosol]

60. Phosphatidylethanolamine transport via ABC system (n-C12:0, periplasm)
   ATP [cytosol] + H2O [cytosol] + Phosphatidylethanolamine (didodecanoyl, n-C12:0) [cytosol] -> ADP [cytosol] + H+ [cytosol] + Phosphate [cytosol] + Phosphatidylethanolamine (didodecanoyl, n-C12:0) [periplasm]
   Genes: EDN84813_1 or EDN88196_1

61. Phosphatidylethanolamine transport via ABC system (n-C14:0, periplasm)
   ATP [cytosol] + H2O [cytosol] + Phosphatidylethanolamine (ditetradecanoyl, n-C14:0) [cytosol] -> ADP [cytosol] + H+ [cytosol] + Phosphate [cytosol] + Phosphatidylethanolamine (ditetradecanoyl, n-C14:0) [periplasm]
   Genes: EDN84813_1 or EDN88196_1

62. Phosphatidylethanolamine transport via ABC system (n-C14:1, periplasm)
   ATP [cytosol] + H2O [cytosol] + Phosphatidylethanolamine (ditetradec-7-enoyl, n-C14:1) [cytosol] -> ADP [cytosol] + H+ [cytosol] + Phosphate [cytosol] + Phosphatidylethanolamine (ditetradec-7-enoyl, n-C14:1) [periplasm]
   Genes: EDN84813_1 or EDN88196_1

63. Phosphatidylethanolamine transport via ABC system (n-C16:0, periplasm)
   ATP [cytosol] + H2O [cytosol] + Phosphatidylethanolamine (dihexadecanoyl, n-C16:0) [cytosol] -> ADP [cytosol] + H+ [cytosol] + Phosphate [cytosol] + Phosphatidylethanolamine (dihexadecanoyl, n-C16:0) [periplasm]
   Genes: EDN84813_1 or EDN88196_1

64. Phosphatidylethanolamine transport via ABC system (n-C16:1, periplasm)
   ATP [cytosol] + H2O [cytosol] + Phosphatidylethanolamine (dihexadec-9enoyl, n-C16:1) [cytosol] -> ADP [cytosol] + H+ [cytosol] + Phosphate [cytosol] + Phosphatidylethanolamine (dihexadec-9enoyl, n-C16:1) [periplasm]
   Genes: EDN84813_1 or EDN88196_1

65. Phosphatidylethanolamine transport via ABC system (n-C18:0, periplasm)
   ATP [cytosol] + H2O [cytosol] + Phosphatidylethanolamine (dioctadecanoyl, n-C18:0) [cytosol] -> ADP [cytosol] + H+ [cytosol] + Phosphate [cytosol] + Phosphatidylethanolamine (dioctadecanoyl, n-C18:0) [periplasm]
   Genes: EDN84813_1 or EDN88196_1

66. Phosphatidylethanolamine transport via ABC system (n-C18:1, periplasm)
   ATP [cytosol] + H2O [cytosol] + Phosphatidylethanolamine (dioctadec-11-enoyl, n-C18:1) [cytosol] -> ADP [cytosol] + H+ [cytosol] + Phosphate [cytosol] + Phosphatidylethanolamine (dioctadec-11-enoyl, n-C18:1) [periplasm]
   Genes: EDN84813_1 or EDN88196_1

67. Phosphatidylglycerol transport via ABC system (n-C12:0, periplasm)
   ATP [cytosol] + H2O [cytosol] + Phosphatidylglycerol (didodecanoyl, n-C12:0) [cytosol] -> ADP [cytosol] + H+ [cytosol] + Phosphate [cytosol] + Phosphatidylglycerol (didodecanoyl, n-C12:0) [periplasm]
   Genes: EDN84813_1 or EDN88196_1

68. Phosphatidylglycerol transport via ABC system (n-C14:0, periplasm)
   ATP [cytosol] + H2O [cytosol] + Phosphatidylglycerol (ditetradecanoyl, n-C14:0) [cytosol] -> ADP [cytosol] + H+ [cytosol] + Phosphate [cytosol] + Phosphatidylglycerol (ditetradecanoyl, n-C14:0) [periplasm]
   Genes: EDN84813_1 or EDN88196_1

69. Phosphatidylglycerol transport via ABC system (n-C14:1, periplasm)
   ATP [cytosol] + H2O [cytosol] + Phosphatidylglycerol (ditetradec-7-enoyl, n-C14:1) [cytosol] -> ADP [cytosol] + H+ [cytosol] + Phosphate [cytosol] + Phosphatidylglycerol (ditetradec-7-enoyl, n-C14:1) [periplasm]
   Genes: EDN84813_1 or EDN88196_1

70. Phosphatidylglycerol transport via ABC system (n-C16:0, periplasm)
   ATP [cytosol] + H2O [cytosol] + Phosphatidylglycerol (dihexadecanoyl, n-C16:0) [cytosol] -> ADP [cytosol] + H+ [cytosol] + Phosphate [cytosol] + Phosphatidylglycerol (dihexadecanoyl, n-C16:0) [periplasm]
   Genes: EDN84813_1 or EDN88196_1

71. Phosphatidylglycerol transport via ABC system (n-C16:1, periplasm)
   ATP [cytosol] + H2O [cytosol] + Phosphatidylglycerol (dihexadec-9-enoyl, n-C16:1) [cytosol] -> ADP [cytosol] + H+ [cytosol] + Phosphate [cytosol] + Phosphatidylglycerol (dihexadec-9-enoyl, n-C16:1) [periplasm]
   Genes: EDN84813_1 or EDN88196_1

72. Phosphatidylglycerol transport via ABC system (n-C18:0, periplasm)
   ATP [cytosol] + H2O [cytosol] + Phosphatidylglycerol (dioctadecanoyl, n-C18:0) [cytosol] -> ADP [cytosol] + H+ [cytosol] + Phosphate [cytosol] + Phosphatidylglycerol (dioctadecanoyl, n-C18:0) [periplasm]
   Genes: EDN84813_1 or EDN88196_1

73. Phosphatidylglycerol transport via ABC system (n-C18:1, periplasm)
   ATP [cytosol] + H2O [cytosol] + Phosphatidylglycerol (dioctadec-11-enoyl, n-C18:1) [cytosol] -> ADP [cytosol] + H+ [cytosol] + Phosphate [cytosol] + Phosphatidylglycerol (dioctadec-11-enoyl, n-C18:1) [periplasm]
   Genes: EDN84813_1 or EDN88196_1

74. Phosphatidylglycerophosphate transport via ABC system (n-C12:0, periplasm)
   ATP [cytosol] + H2O [cytosol] + Phosphatidylglycerophosphate (didodecanoyl, n-C12:0) [cytosol] -> ADP [cytosol] + H+ [cytosol] + Phosphate [cytosol] + Phosphatidylglycerophosphate (didodecanoyl, n-C12:0) [periplasm]
   Genes: EDN84813_1 or EDN88196_1

75. Phosphatidylglycerophosphate transport via ABC system (n-C14:0, periplasm)
   ATP [cytosol] + H2O [cytosol] + Phosphatidylglycerophosphate (ditetradecanoyl, n-C14:0) [cytosol] -> ADP [cytosol] + H+ [cytosol] + Phosphate [cytosol] + Phosphatidylglycerophosphate (ditetradecanoyl, n-C14:0) [periplasm]
   Genes: EDN84813_1 or EDN88196_1

76. Phosphatidylglycerophosphate transport via ABC system (n-C14:1, periplasm)
   ATP [cytosol] + H2O [cytosol] + Phosphatidylglycerophosphate (ditetradec-7-enoyl, n-C14:1) [cytosol] -> ADP [cytosol] + H+ [cytosol] + Phosphate [cytosol] + Phosphatidylglycerophosphate (ditetradec-7-enoyl, n-C14:1) [periplasm]
   Genes: EDN84813_1 or EDN88196_1

77. Phosphatidylglycerophosphate transport via ABC system (n-C16:0, periplasm)
   ATP [cytosol] + H2O [cytosol] + Phosphatidylglycerophosphate (dihexadecanoyl, n-C16:0) [cytosol] -> ADP [cytosol] + H+ [cytosol] + Phosphate [cytosol] + Phosphatidylglycerophosphate (dihexadecanoyl, n-C16:0) [periplasm]
   Genes: EDN84813_1 or EDN88196_1

78. Phosphatidylglycerophosphate transport via ABC system (n-C16:1, periplasm)
   ATP [cytosol] + H2O [cytosol] + Phosphatidylglycerophosphate (dihexadec-9-enoyl, n-C16:1) [cytosol] -> ADP [cytosol] + H+ [cytosol] + Phosphate [cytosol] + Phosphatidylglycerophosphate (dihexadec-9-enoyl, n-C16:1) [periplasm]
   Genes: EDN84813_1 or EDN88196_1

79. Phosphatidylglycerophosphate transport via ABC system (n-C18:0, periplasm)
   ATP [cytosol] + H2O [cytosol] + Phosphatidylglycerophosphate (dioctadecanoyl, n-C18:0) [cytosol] -> ADP [cytosol] + H+ [cytosol] + Phosphate [cytosol] + Phosphatidylglycerophosphate (dioctadecanoyl, n-C18:0) [periplasm]
   Genes: EDN84813_1 or EDN88196_1

80. Phosphatidylglycerophosphate transport via ABC system (n-C18:1, periplasm)
   ATP [cytosol] + H2O [cytosol] + Phosphatidylglycerophosphate (dioctadec-11-enoyl, n-C18:1) [cytosol] -> ADP [cytosol] + H+ [cytosol] + Phosphate [cytosol] + Phosphatidylglycerophosphate (dioctadec-11-enoyl, n-C18:1) [periplasm]
   Genes: EDN84813_1 or EDN88196_1

81. Phosphate transport in via three Na+ symporter (periplasm)
   3 Sodium [periplasm] + Phosphate [periplasm] -> 3 Sodium [cytosol] + Phosphate [cytosol]
   Genes: EDN88498_1

82. Inorganic diphosphatase (one proton translocation) (periplasm), EC 3.6.1.1
   H2O [cytosol] + Diphosphate [cytosol] -> 2 Phosphate [cytosol] + H+ [periplasm]
   Genes: EDN87025_1

83. Na+/Propionate symporter (periplasm)
   Sodium [periplasm] + Propionate (n-C3:0) [periplasm] -> Sodium [cytosol] + Propionate (n-C3:0) [cytosol]

84. L-Prolinylglycine (Pro-Gly) transport via ABC system (periplasm)
   ATP [cytosol] + H2O [cytosol] + L-Prolinylglycine [periplasm] -> ADP [cytosol] + H+ [cytosol] + Phosphate [cytosol] + L-Prolinylglycine [cytosol]

85. D-ribose transport via ABC system (periplasm), EC 3.6.3.17
   ATP [cytosol] + H2O [cytosol] + D-Ribose [periplasm] -> ADP [cytosol] + H+ [cytosol] + Phosphate [cytosol] + D-Ribose [cytosol]
   Genes: EDN86888_1

86. D-tartrate transport via proton symport (3 H) (periplasm)
   3 H+ [periplasm] + D-tartrate [periplasm] -> 3 H+ [cytosol] + D-tartrate [cytosol]
   Genes: EDN87778_1

87. Xanthine transport in via proton symport (periplasm)
   H+ [periplasm] + Xanthine [periplasm] -> H+ [cytosol] + Xanthine [cytosol]
   Genes: EDN84543_1

88. Xanthine reversible transport (periplasm)
   Xanthine [periplasm] <-> Xanthine [cytosol]

89. D-xylose transport in via proton symport (periplasm)
   H+ [periplasm] + D-Xylose [periplasm] -> H+ [cytosol] + D-Xylose [cytosol]
   Genes: EDN88144_1

90. L-isoleucine reversible transport via proton symport (periplasm)
   H+ [periplasm] + L-Isoleucine [periplasm] <-> H+ [cytosol] + L-Isoleucine [cytosol]

91. Indole transport via proton symport, irreversible (periplasm)
   H+ [cytosol] + Indole [cytosol] -> H+ [periplasm] + Indole [periplasm]
   Genes: EDN85137_1 or EDN87557_1 or (EDN87557_1 and EDN87558_1)

92. Indole transport via proton symport, reversible (periplasm)
   H+ [periplasm] + Indole [periplasm] <-> H+ [cytosol] + Indole [cytosol]

Genes: EDN88289_1, EDN84543_1, EDN85832_1, EDN87778_1, EDN85009_1, EDN87773_1, EDN85854_1, EDN88060_1, EDN85020_1, EDN85137_1, EDN87557_1, EDN87558_1, EDN88534_1, EDN84813_1, EDN88196_1, EDN84656_1, EDN88498_1, EDN87025_1, EDN86888_1, EDN88144_1

Subsystem: Transport, Inner Membrane